ecoli_k12_genome (kshitijtandon/fisabio-gapseq-workshop): L-leucine degradation IV (Stickland reaction)
Organism: an organism or community that the file does not name
3 reactions and 1 gene.

- 2-Oxoglutarate + L-Leucine ⇌ L-Glutamate + 4MOP in the cytosol. L-Leucine:2-oxoglutarate aminotransferase (EC 2.6.1.42), encoded by YP_026247.1. KEGG R01090; MetaNetX MNXR96229.
- 2-Oxoglutarate + L-Valine ⇌ L-Glutamate + 3-Methyl-2-oxobutanoate in the cytosol. L-Valine:2-oxoglutarate aminotransferase (EC 2.6.1.42), encoded by YP_026247.1. KEGG R01214; MetaNetX MNXR96230.
- 2-Oxoglutarate + L-Isoleucine ⇌ L-Glutamate + 3MOP in the cytosol. L-Isoleucine:2-oxoglutarate aminotransferase (EC 2.6.1.42), encoded by YP_026247.1. KEGG R02199; MetaNetX MNXR96228.